Oxidative Phosphorylation in an organism or community that the file does not name
Subsystem of bin22.mdl (vicru93/Community-scale-metabolic-modelling-in-AD), a genome-scale metabolic model of an organism or community that the file does not name. It holds 5 reactions and 9 genes.
The model file names no subsystems; reactions are grouped by the subsystem or pathway that their identifiers have in BiGG, VMH, KEGG or MetaCyc, so a group may be only a fragment of its pathway.

1. succinate dehyrdogenase (rxn10126_c0)
   FADH2 + Ubiquinone-8 -> FAD + H+ + Ubiquinol-8  (cytosol)
   Genes: bin22.fa_assembly.RAST.CDS.1975_mRNA and bin22.fa_assembly.RAST.CDS.1975
   MetaNetX MNXR104630

2. quinone reductase (rxn08976_c0), EC 1.6.5.3, 1.6.5.2
   NADH + H+ + 2-Demethylmenaquinone 8 -> NAD + 2-Demethylmenaquinol 8  (cytosol)
   Genes: bin22.fa_assembly.RAST.CDS.1120_mRNA and bin22.fa_assembly.RAST.CDS.2044 and bin22.fa_assembly.RAST.CDS.1120 and bin22.fa_assembly.RAST.CDS.2149 and bin22.fa_assembly.RAST.CDS.2149_mRNA
   MetaNetX MNXR101876

3. Trimethylamine N-oxide reductase (demethylmenaquinol 8) (periplasm) (rxn09316_c0)
   H+ [cytosol] + (CH3)3NO [cytosol] + 2-Demethylmenaquinol 8 [extracellular space] -> H2O [cytosol] + (CH3)3N [cytosol] + 2-Demethylmenaquinone 8 [extracellular space]
   Genes: bin22.fa_assembly.RAST.CDS.1183_mRNA and bin22.fa_assembly.RAST.CDS.1183
   MetaNetX MNXR104881

4. NADH dehydrogenase (menaquinone-8 & 0 protons) (rxn08971_c0), EC 1.6.5.3
   NADH + H+ + Menaquinone 8 -> NAD + Menaquinol 8  (cytosol)
   Genes: bin22.fa_assembly.RAST.CDS.1120_mRNA and bin22.fa_assembly.RAST.CDS.2044 and bin22.fa_assembly.RAST.CDS.1120 and bin22.fa_assembly.RAST.CDS.2149 and bin22.fa_assembly.RAST.CDS.2149_mRNA
   MetaNetX MNXR101863

5. Trimethylamine N-oxide reductase (menaquinol 8) (periplasm) (rxn09314_c0)
   H+ [extracellular space] + (CH3)3NO [extracellular space] + Menaquinol 8 [cytosol] -> H2O [extracellular space] + (CH3)3N [extracellular space] + Menaquinone 8 [cytosol]
   Genes: bin22.fa_assembly.RAST.CDS.1183_mRNA and bin22.fa_assembly.RAST.CDS.1183
   MetaNetX MNXR104879

Genes: bin22.fa_assembly.RAST.CDS.1975_mRNA, bin22.fa_assembly.RAST.CDS.1975, bin22.fa_assembly.RAST.CDS.1120_mRNA, bin22.fa_assembly.RAST.CDS.2044, bin22.fa_assembly.RAST.CDS.1120, bin22.fa_assembly.RAST.CDS.2149, bin22.fa_assembly.RAST.CDS.2149_mRNA, bin22.fa_assembly.RAST.CDS.1183_mRNA, bin22.fa_assembly.RAST.CDS.1183